mycolate biosynthesis in an organism or community that the file does not name
Subsystem of Negativibacillus_faecipullorum_corn_gapFilled_adapted (ParkinsonLab/Chicken_microbiome), a genome-scale metabolic model of an organism or community that the file does not name. It holds 39 reactions and 3 genes.

1. Butyryl-[acyl-carrier protein]:malonyl-CoA C-acyltransferase(decarboxylating, oxoacyl- and enoyl-reducing), EC 2.3.1.86
   H+ + NADH + But-2-enoyl-[acyl-carrier protein] => NAD + Butyryl-ACP  (cytosol)
   Genes: k141_247_1691_747 or k141_720_459_1205

2. butyryl-[acyl-carrier protein]:malonyl-[acyl-carrier-protein] C-acyltransferase (decarboxylating), EC 2.3.1.179, 2.3.1.41
   H+ + Butyryl-ACP + Malonyl-acyl-carrierprotein- => CO2 + 3-Oxohexanoyl-[acp] + ACP  (cytosol)
   Genes: k141_247_1691_747 or k141_720_459_1205 or k141_720_1245_2480

3. (3R)-3-Hydroxyhexanoyl-[acyl-carrier-protein]:NADP+ oxidoreductase, EC 2.3.1.86
   NADP + D-3-Hydroxyhexanoyl-[acp] <=> H+ + NADPH + 3-Oxohexanoyl-[acp]  (cytosol)
   Genes: k141_247_1691_747 or k141_720_459_1205

4. acetyl-CoA:[acyl-carrier-protein] S-acetyltransferase, EC 2.3.1.180
   Acetyl-CoA + ACP <=> CoA + Acetyl-ACP  (cytosol)
   Genes: k141_247_1691_747 or k141_720_459_1205

5. Acyl-[acyl-carrier-protein]:malonyl-[acyl-carrier-protein] C-acyltransferase (decarboxylating), EC 2.3.1.179, 2.3.1.41
   H+ + Malonyl-acyl-carrierprotein- + Acetyl-ACP => CO2 + Acetoacetyl-ACP + ACP  (cytosol)
   Genes: k141_247_1691_747 or k141_720_459_1205 or k141_720_1245_2480

6. (3R)-3-Hydroxybutanoyl-[acyl-carrier protein]:NADP+ oxidoreductase, EC 2.3.1.86
   NADP + (R)-3-Hydroxybutanoyl-[acyl-carrier protein] <=> H+ + NADPH + Acetoacetyl-ACP  (cytosol)
   Genes: k141_247_1691_747 or k141_720_459_1205

7. Malonyl-CoA:[acyl-carrier-protein] S-malonyltransferase, EC 2.3.1.86
   Malonyl-CoA + ACP => CoA + Malonyl-acyl-carrierprotein-  (cytosol)
   Genes: k141_247_1691_747 or k141_720_459_1205

8. Octanoyl-[acyl-carrier protein]:malonyl-[acyl-carrier-protein] C-acyltransferase (decarboxylating), EC 2.3.1.179, 2.3.1.41
   H+ + Octanoyl-ACP + Malonyl-acyl-carrierprotein- => CO2 + 3-oxodecanoyl-acp + ACP  (cytosol)
   Genes: k141_247_1691_747 or k141_720_459_1205 or k141_720_1245_2480

9. (3R)-3-Hydroxydecanoyl-[acyl-carrier-protein]:NADP+ oxidoreductase, EC 2.3.1.86
   H+ + NADPH + 3-oxodecanoyl-acp => NADP + (R)-3-Hydroxydecanoyl-[acyl-carrier protein]  (cytosol)
   Genes: k141_247_1691_747 or k141_720_459_1205

10. (3R)-3-Hydroxybutanoyl-[acyl-carrier-protein] hydro-lyase, EC 2.3.1.86
   (R)-3-Hydroxydecanoyl-[acyl-carrier protein] <=> H2O + (2E)-Decenoyl-[acp]  (cytosol)
   Genes: k141_247_1691_747 or k141_720_459_1205

11. Decanoyl-[acyl-carrier protein]:malonyl-CoA C-acyltransferase(decarboxylating, oxoacyl- and enoyl-reducing), EC 2.3.1.86
   H+ + NADH + (2E)-Decenoyl-[acp] => NAD + Decanoyl-ACP  (cytosol)
   Genes: k141_247_1691_747 or k141_720_459_1205

12. Decanoyl-[acyl-carrier protein]:malonyl-[acyl-carrier-protein] C-acyltransferase (decarboxylating), EC 2.3.1.179, 2.3.1.41
   H+ + Decanoyl-ACP + Malonyl-acyl-carrierprotein- => CO2 + 3-oxododecanoyl-acp + ACP  (cytosol)
   Genes: k141_247_1691_747 or k141_720_459_1205 or k141_720_1245_2480

13. (3R)-3-Hydroxydodecanoyl-[acyl-carrier-protein]:NADP+ oxidoreductase, EC 2.3.1.86
   NADP + D-3-Hydroxydodecanoyl-[acp] <=> H+ + NADPH + 3-oxododecanoyl-acp  (cytosol)
   Genes: k141_247_1691_747 or k141_720_459_1205

14. Tetradecanoyl-[acyl-carrier protein]:malonyl-[acyl-carrier-protein] C-acyltransferase (decarboxylating), EC 2.3.1.179, 2.3.1.41
   H+ + Myristoyl-ACP + Malonyl-acyl-carrierprotein- => CO2 + 3-oxohexadecanoyl-acp + ACP  (cytosol)
   Genes: k141_247_1691_747 or k141_720_459_1205 or k141_720_1245_2480

15. (3R)-3-Hydroxypalmitoyl-[acyl-carrier-protein]:NADP+ oxidoreductase, EC 2.3.1.86
   NADP + R-3-hydroxypalmitoyl-acyl-carrierprotein- <=> H+ + NADPH + 3-oxohexadecanoyl-acp  (cytosol)
   Genes: k141_247_1691_747 or k141_720_459_1205

16. dodecanoyl-[acyl-carrier-protein]:malonyl-[acyl-carrier-protein] C-acyltransferase (decarboxylating), EC 2.3.1.179, 2.3.1.41
   H+ + Dodecanoyl-ACP + Malonyl-acyl-carrierprotein- => CO2 + 3-oxotetradecanoyl-acp + ACP  (cytosol)
   Genes: k141_247_1691_747 or k141_720_459_1205 or k141_720_1245_2480

17. (3R)-3-Hydroxytetradecanoyl-[acyl-carrier-protein]:NADP+ oxidoreductase, EC 2.3.1.86
   NADP + HMA <=> H+ + NADPH + 3-oxotetradecanoyl-acp  (cytosol)
   Genes: k141_247_1691_747 or k141_720_459_1205

18. hexanoyl-[acyl-carrier protein]:malonyl-[acyl-carrier-protein] C-acyltransferase (decarboxylating), EC 2.3.1.179, 2.3.1.41
   H+ + Hexanoyl-ACP + Malonyl-acyl-carrierprotein- => CO2 + 3-oxooctanoyl-acp + ACP  (cytosol)
   Genes: k141_247_1691_747 or k141_720_459_1205 or k141_720_1245_2480

19. (3R)-3-Hydroxyoctanoyl-[acyl-carrier-protein]:NADP+ oxidoreductase, EC 2.3.1.86
   NADP + (R)-3-Hydroxyoctanoyl-[acyl-carrier protein] <=> H+ + NADPH + 3-oxooctanoyl-acp  (cytosol)
   Genes: k141_247_1691_747 or k141_720_459_1205

20. 3-oxoacyl-[acyl-carrier-protein] synthase (n-C12:1), EC 2.3.1.179, 2.3.1.41
   H+ + Malonyl-acyl-carrierprotein- + cis-dec-3-enoyl-[acyl-carrier protein] => CO2 + ACP + 3-oxo-cis-dodec-5-enoyl-[acyl-carrier protein]  (cytosol)
   Genes: k141_720_1245_2480

21. 3-oxoacyl-[acyl-carrier-protein] synthase (n-C14:1), EC 2.3.1.179, 2.3.1.41
   H+ + Malonyl-acyl-carrierprotein- + cis-dodec-5-enoyl-[acyl-carrier protein] => CO2 + ACP + 3-oxo-cis-myristol-7-eoyl-[acyl-carrier protein]  (cytosol)
   Genes: k141_720_1245_2480

22. 3-oxoacyl-[acyl-carrier-protein] synthase (n-C16:1), EC 2.3.1.179, 2.3.1.41
   H+ + Malonyl-acyl-carrierprotein- + Tetradecenoyl-ACP => CO2 + ACP + 3-oxo-cis-palm-9-eoyl-[acyl-carrier protein]  (cytosol)
   Genes: k141_720_1245_2480

23. 3-oxoacyl-[acyl-carrier-protein] synthase (n-C18:0), EC 2.3.1.179, 2.3.1.41
   H+ + Malonyl-acyl-carrierprotein- + Palmitoyl-ACP => CO2 + ACP + 3-Oxooctadecanoyl-[acyl-carrier protein]  (cytosol)
   Genes: k141_720_1245_2480

24. 3-oxoacyl-[acyl-carrier-protein] synthase (n-C18:1), EC 2.3.1.179, 2.3.1.41
   H+ + Malonyl-acyl-carrierprotein- + Hexadecenoyl-ACP => CO2 + ACP + 3-oxo-cis-vacc-11-enoyl-[acyl-carrier protein]  (cytosol)
   Genes: k141_720_1245_2480

25. b-ketoacyl synthetase (Iso-C14:0), EC 2.3.1.179, 2.3.1.41
   12 H+ + 8 NADPH + 4 Malonyl-acyl-carrierprotein- + Iso-C6:0 ACP => 4 H2O + 8 NADP + 4 CO2 + 4 ACP + Iso-C14:0 ACP  (cytosol)
   Genes: k141_720_1245_2480

26. b-ketoacyl synthetase (Iso-C15:0), EC 2.3.1.179, 2.3.1.41
   12 H+ + 8 NADPH + 4 Malonyl-acyl-carrierprotein- + Iso-C7:0 ACP => 4 H2O + 8 NADP + 4 CO2 + 4 ACP + iso-C15:0 ACP  (cytosol)
   Genes: k141_720_1245_2480

27. b-ketoacyl synthetase (C15:0), EC 2.3.1.179, 2.3.1.41
   15 H+ + 10 NADPH + 5 Malonyl-acyl-carrierprotein- + Fatty Acid (n-C5:0 ACP) => 5 H2O + 10 NADP + 5 CO2 + 5 ACP + pentadecanoyl-ACP (n-C15:0ACP)  (cytosol)
   Genes: k141_720_1245_2480

28. b-ketoacyl synthetase (Iso-C16:0), EC 2.3.1.179, 2.3.1.41
   15 H+ + 10 NADPH + 5 Malonyl-acyl-carrierprotein- + Iso-C6:0 ACP => 5 H2O + 10 NADP + 5 CO2 + 5 ACP + Iso-C16:0 ACP  (cytosol)
   Genes: k141_720_1245_2480

29. b-ketoacyl synthetase (C17:0), EC 2.3.1.179, 2.3.1.41
   18 H+ + 12 NADPH + 6 Malonyl-acyl-carrierprotein- + Fatty Acid (n-C5:0 ACP) => 6 H2O + 12 NADP + 6 CO2 + 6 ACP + heptadecanoyl-ACP (n-C17:0ACP)  (cytosol)
   Genes: k141_720_1245_2480

30. MALONYL-ACPDECARBOX-RXN, EC 2.3.1.179, 2.3.1.41
   H+ + Malonyl-acyl-carrierprotein- => CO2 + Acetyl-ACP  (cytosol)
   Genes: k141_720_1245_2480

31. Dodecanoyl-[acyl-carrier protein]:malonyl-CoA C-acyltransferase(decarboxylating, oxoacyl- and enoyl-reducing), EC 2.3.1.86
   H+ + NADH + (2E)-Dodecenoyl-[acp] => NAD + Dodecanoyl-ACP  (cytosol)
   Genes: k141_247_1691_747 or k141_720_459_1205

32. (3R)-3-Hydroxybutanoyl-[acyl-carrier-protein] hydro-lyase, EC 2.3.1.86
   D-3-Hydroxyhexanoyl-[acp] <=> H2O + (2E)-Hexenoyl-[acp]  (cytosol)
   Genes: k141_247_1691_747 or k141_720_459_1205

33. Hexanoyl-[acyl-carrier protein]:malonyl-CoA C-acyltransferase(decarboxylating, oxoacyl- and enoyl-reducing), EC 2.3.1.86
   H+ + NADH + (2E)-Hexenoyl-[acp] => NAD + Hexanoyl-ACP  (cytosol)
   Genes: k141_247_1691_747 or k141_720_459_1205

34. (3R)-3-Hydroxypalmitoyl-[acyl-carrier-protein] hydro-lyase, EC 2.3.1.86
   R-3-hydroxypalmitoyl-acyl-carrierprotein- <=> H2O + (2E)-Hexadecenoyl-[acp]  (cytosol)
   Genes: k141_247_1691_747 or k141_720_459_1205

35. Hexadecanoyl-[acyl-carrier protein]:malonyl-CoA C-acyltransferase(decarboxylating, oxoacyl- and enoyl-reducing), EC 2.3.1.86
   H+ + NADH + (2E)-Hexadecenoyl-[acp] => NAD + hexadecanoyl-acp  (cytosol)
   Genes: k141_247_1691_747 or k141_720_459_1205

36. (3R)-3-Hydroxybutanoyl-[acyl-carrier-protein] hydro-lyase, EC 2.3.1.86
   (R)-3-Hydroxyoctanoyl-[acyl-carrier protein] => H2O + (2E)-Octenoyl-[acp]  (cytosol)
   Genes: k141_247_1691_747 or k141_720_459_1205

37. Octanoyl-[acyl-carrier protein]:malonyl-CoA C-acyltransferase(decarboxylating, oxoacyl- and enoyl-reducing), EC 2.3.1.86
   H+ + NADH + (2E)-Octenoyl-[acp] => NAD + Octanoyl-ACP  (cytosol)
   Genes: k141_247_1691_747 or k141_720_459_1205

38. (3R)-3-Hydroxypalmitoyl-[acyl-carrier-protein] hydro-lyase, EC 2.3.1.86
   HMA <=> H2O + (2E)-Tetradecenoyl-[acp]  (cytosol)
   Genes: k141_247_1691_747 or k141_720_459_1205

39. Tetradecanoyl-[acyl-carrier protein]:malonyl-CoA C-acyltransferase(decarboxylating, oxoacyl- and enoyl-reducing), EC 2.3.1.86
   H+ + NADH + (2E)-Tetradecenoyl-[acp] => NAD + Myristoyl-ACP  (cytosol)
   Genes: k141_247_1691_747 or k141_720_459_1205

Genes: k141_247_1691_747, k141_720_459_1205, k141_720_1245_2480